Naphthalene degradation in Nostoc sp. PCC 7120 = FACHB-418
Subsystem of Nostoc_sp__PCC_7120_net_KBase_model (jackmeersman/ComputationalBiologyResearch), a genome-scale metabolic model of Nostoc sp. PCC 7120 = FACHB-418. It holds 8 reactions and 3 genes.
The model file names no subsystems; reactions are grouped by the subsystem or pathway that their identifiers have in BiGG, VMH, KEGG or MetaCyc, so a group may be only a fragment of its pathway.

1. rxn04723 (rxn04723_c0), EC 1.2.1.-
   H2O + NAD + 3-Methylsalicylaldehyde ⇌ NADH + 2 H+ + 3-Methylsalicylate  (cytosol_0)
   Genes: kb|g.74.peg.3767

2. 3E 4 2 hydroxyphenyl 2 oxobut 3 enoate hydro lyase (rxn03484_c0), EC 4.1.2.45, 4.2.1.-
   Pyruvate + Salicylaldehyde ⇌ H2O + trans-O-Hydroxybenzylidenepyruvate  (cytosol_0)
   Genes: kb|g.74.peg.3162

3. 2 naphthylmethanol NAD oxidoreductase (rxn04736_c0), EC 1.1.1.1
   NAD + (2-Naphthyl)methanol ⇌ NADH + H+ + 2-Naphthaldehyde  (cytosol_0)
   Genes: kb|g.74.peg.579

4. rxn04737 (rxn04737_c0), EC 1.2.1.-
   H2O + NAD + 2-Naphthaldehyde ⇌ NADH + 2 H+ + 2-Naphthoic acid  (cytosol_0)
   Genes: kb|g.74.peg.3767

5. salicylaldehyde:NAD+ oxidoreductase (rxn02107_c0), EC 1.2.1.-, 1.2.1.65
   H2O + NAD + Salicylaldehyde ⇌ NADH + 2 H+ + SALC  (cytosol_0)
   Genes: kb|g.74.peg.3767

6. 1 hydroxymethylnaphthalene NAD oxidoreductase (rxn04726_c0), EC 1.1.1.1
   NAD + 1-Naphthalenemethanol ⇌ NADH + H+ + 1-Naphthaldehyde  (cytosol_0)
   Genes: kb|g.74.peg.579

7. rxn04727 (rxn04727_c0), EC 1.2.1.-
   H2O + NAD + 1-Naphthaldehyde ⇌ NADH + 2 H+ + 1-Naphthoic acid  (cytosol_0)
   Genes: kb|g.74.peg.3767

8. rxn04744 (rxn04744_c0), EC 1.2.1.-
   H2O + NAD + 4-Hydroxymethylsalicylaldehyde ⇌ NADH + 2 H+ + 4-Hydroxymethylsalicylate  (cytosol_0)
   Genes: kb|g.74.peg.3767